Glyoxylate and dicarboxylate metabolism in Levilactobacillus brevis
Subsystem of Lactobacillus brevis strain 15f (Tjmoutinho/Lactobacillus), a genome-scale metabolic model of Levilactobacillus brevis. It holds 6 reactions and 5 genes.
The model file names no subsystems; reactions are grouped by the subsystem or pathway that their identifiers have in BiGG, VMH, KEGG or MetaCyc, so a group may be only a fragment of its pathway.

1. (R)-Glycerate:NAD+ oxidoreductase, EC 1.1.1.60
   NAD + Glycerate ⇌ NADH + H+ + Tartronate semialdehyde  (cytosol)
   Genes: 1580__SBML_DOT9SBML_DOT__peg_._269 or 1580__SBML_DOT9SBML_DOT__peg_._269

2. (R)-Glycerate:NADP+ oxidoreductase, EC 1.1.1.60
   NADP + Glycerate ⇌ NADPH + H+ + Tartronate semialdehyde  (cytosol)
   Genes: 1580__SBML_DOT9SBML_DOT__peg_._269 or 1580__SBML_DOT9SBML_DOT__peg_._269

3. Glycolate:NADP+ oxidoreductase, EC 1.1.1.26, 1.1.1.79
   NADP + Glycolate ⇌ NADPH + Glyoxalate + H+  (cytosol)
   Genes: 1580__SBML_DOT9SBML_DOT__peg_._2112 and 1580__SBML_DOT9SBML_DOT__peg_._2112

4. Glycolate:NAD+ oxidoreductase, EC 1.1.1.26, 1.1.1.29, 1.1.99.14
   NAD + Glycolate ⇌ NADH + Glyoxalate + H+  (cytosol)
   Genes: (1580__SBML_DOT9SBML_DOT__peg_._2112 and 1580__SBML_DOT9SBML_DOT__peg_._2112) or 1580__SBML_DOT9SBML_DOT__peg_._2112

5. 4-hydroxy-2-oxoglutarate glyoxylate-lyase (pyruvate-forming), EC 4.1.3.16, 4.1.3.42
   4-Hydroxy-2-oxoglutarate ⇌ Pyruvate + Glyoxalate  (cytosol)
   Genes: (1580__SBML_DOT9SBML_DOT__peg_._1847 and 1580__SBML_DOT9SBML_DOT__peg_._1847) or 1580__SBML_DOT9SBML_DOT__peg_._1847

6. hydroxypyruvate carboxy-lyase (glycolaldehyde-forming), EC 4.1.1.40
   H+ + Hydroxypyruvate ⇌ CO2 + Glycolaldehyde  (cytosol)
   Genes: 1580__SBML_DOT9SBML_DOT__peg_._1012 or 1580__SBML_DOT9SBML_DOT__peg_._1013

Genes: 1580__SBML_DOT9SBML_DOT__peg_._269, 1580__SBML_DOT9SBML_DOT__peg_._2112, 1580__SBML_DOT9SBML_DOT__peg_._1847, 1580__SBML_DOT9SBML_DOT__peg_._1012, 1580__SBML_DOT9SBML_DOT__peg_._1013